EMBL GEMs Fervidobacterium thailandensis FC2004, a genome-scale metabolic model of Fervidobacterium thailandensis FC2004: subsystems with one or two reactions
The model file names no subsystems; reactions are grouped by the subsystem or pathway that their identifiers have in BiGG, VMH, KEGG or MetaCyc, so a group may be only a fragment of its pathway.

PHAs Metabolism
- (R)-3-Hydroxytetradecanoyl-[acyl-carrier protein] + CoA <=> Acyl carrier protein + (R)-3-hydroxytetradecanoyl-coa in the cytosol. 3 Hydroxyacyl ACPCoA Transacylase, no gene assigned.
- 3-Oxotetradecanoyl-CoA + H+ + NADPH <=> NADP+ + (R)-3-hydroxytetradecanoyl-coa in the cytosol. 3R  3 Hydroxyacyl CoANADP oxidoreductase (EC 1.1.1.36), no gene assigned.

Transport, Outer Membrane
- 3-Methylbutanoic acid [extracellular space] <=> 3-Methylbutanoic acid [periplasm]. 3-methylbutanoic acid transport via diffusion (extracellular to periplasm), no gene assigned.

Benzoate degradation
- CoA + 3-Oxoadipyl-CoA => Acetyl-CoA + Succinyl-CoA in the cytosol. 3-oxoadipyl-CoA thiolase (EC 2.3.1.174), encoded by WP_069292455.1.

Fatty Acid Degradation
- Crotonoyl-CoA + H+ + NADH => Butanoyl-CoA + NAD+ in the cytosol. Acyl-CoA dehydrogenase (butanoyl-CoA) (EC 1.3.99.2), encoded by WP_069293675.1.
- H+ + Trans-Hex-2-enoyl-CoA + NADH => Hexanoyl-CoA (n-C6:0CoA) + NAD+ in the cytosol. Acyl-CoA dehydrogenase (hexanoyl-CoA) (EC 1.3.1.44), encoded by WP_069293675.1.

Pyruvate Met
- Acetyl phosphate + H2O => Acetate + H+ + Phosphate in the cytosol. Acylphosphatase (2) (EC 3.6.1.7), encoded by WP_069293496.1.

Nucleotides
- DAMP + DATP <=> 2 DADP in the cytosol. Adenylate kinase (d form), no gene assigned.

Thiamine metabolism
- 5-amino-1-(5-phospho-D-ribosyl)imidazole + 2 H+ => 4-Amino-5-hydroxymethyl-2-methylpyrimidine + Glycolaldehyde + Phosphate in the cytosol. 4 amino 5 hydroxymethyl 2 methylpyrimidine synthetase, encoded by WP_069292986.1.

IMP Biosynthesis
- 5-amino-1-(5-phospho-D-ribosyl)imidazole + CO2 <=> 5-amino-1-(5-phospho-D-ribosyl)imidazole-4-carboxylate + H+ in the cytosol. Phosphoribosylaminoimidazole carboxylase (EC 4.1.1.21), encoded by WP_069293191.1 and WP_069293192.1.

Purine metabolism
- Allantoin [extracellular space] + H+ [extracellular space] <=> Allantoin [cytosol] + H+ [cytosol]. Allantoin transport in via proton symport, no gene assigned.
- ATP + IDP => ADP + ITP in the cytosol. Nucleoside diphosphate kinase  ATPIDP (EC 2.7.4.6), encoded by WP_069293420.1.

Cellulose Metabolism
- H2O + Cellulose (n=4 repeating units) => 2 Cellobiose in the cytosol. Celluase, no gene assigned.
- 2 H2O + Cellulose (n=6 repeating units) => 3 Cellobiose in the cytosol. Celluase, no gene assigned.

Folate biosynthesis
- Dihydroneopterin => Glycolaldehyde + 2 Amino 4 hydroxy 6 hydroxymethyl 7 8 dihydropteridine in the cytosol. Dihydroneopterin aldolase, encoded by WP_069292535.1.

Phenylacetyl-CoA pathway
- CoA + 2 H2O + 1,2-Dihydroxy-1,2-dihydrophenylacetyl-CoA => (3S)-3-Hydroxyadipyl-CoA + Acetyl-CoA + H+ + H2 in the cytosol. 1,2-Dihydroxy-1,2-dihydrophenylacetyl-CoA Hydratase/Isomerase/Ketothiolase complex, no gene assigned.

Riboflavin metabolism
- GTP + 3 H2O => Formate + 2 H+ + Diphosphate + 2 5 Diamino 6 hydroxy 4 5 phosphoribosylamino pyrimidine in the cytosol. GTP cyclohydrolase II, encoded by WP_069293719.1.
- H+ + H2O + 2 5 Diamino 6 hydroxy 4 5 phosphoribosylamino pyrimidine => 5-Amino-6-(5'-phosphoribosylamino)uracil + Ammonium in the cytosol. Diaminohydroxyphosphoribosylaminopyrimidine deaminase, encoded by WP_069293699.1.

Pyrimidine catabolism
- 5,6-dihydrouracil + NADP+ <=> H+ + NADPH + Uracil in the cytosol. Dihydrouracil dehydrogenase (NADP) (EC 1.3.1.2), encoded by WP_083996639.1.

Fatty acid activation
- ATP + CoA + Octadecenoate (n-C18:1) => AMP + Octadecenoyl-CoA (n-C18:1CoA) + Diphosphate in the cytosol. Fatty acid  CoA ligase  octadecenoate, no gene assigned.

Fatty Acid Metabolism
- 3 H+ + Malonyl-CoA + 2 NADPH + Octadecanoate (n-C18:0) => CO2 + CoA + H2O + 2 NADP+ + Arachidic acid in the cytosol. FAS200, no gene assigned.
- H2O + Phosphatidylethanolamine (dihexadecanoyl, n-C16:0) => 2-Acyl-sn-glycero-3-phosphoethanolamine (n-C16:0) + H+ + Hexadecanoate (n-C16:0) in the cytosol. PLIPA1E160 (EC 3.1.1.32), no gene assigned.

Fructose and mannose metabolism
- D-Fructose 1-phosphate <=> Dihydroxyacetone phosphate + D-Glyceraldehyde in the cytosol. D Fructose 1 phosphate D glyceraldehyde 3 phosphate lyase (EC 4.1.2.13), encoded by WP_069293074.1.

Glutamate metabolism
- ATP + L-Glutamate + Ammonium => ADP + L-Glutamine + H+ + Phosphate in the cytosol. Glutamine synthetase (EC 6.3.1.2), encoded by WP_069293762.1 or WP_069293768.1.
- L-Glutamate + H2O + NAD+ => 2-Oxoglutarate + H+ + NADH + Ammonium in the cytosol. Glutamate dehydrogenase  NAD (EC 1.4.1.4), encoded by WP_069292651.1.

Glyoxylate Metabolism
- 2 Glyoxylate + H+ => 2-Hydroxy-3-oxopropanoate + CO2 in the cytosol. Glyoxalate carboligase (EC 4.1.1.47), no gene assigned.

Glycogen Metabolism
- 1124 H2O + Glycogen (n=1500 repeat units) (glc alpha 1,4/6 glc) => 750 D-Glucose + 375 Maltose in the extracellular space. Glycogen hydrolysis by samylases, encoded by WP_069293634.1.

Nitrite metabolism
- 2 H+ + NADH + Hydroxylamine => H2O + NAD+ + Ammonium in the cytosol. Hydroxylamine reductase (EC 1.7.99.1), encoded by WP_069292443.1.

Channel-type facilitator
- Potassium [cytosol] + H+ [extracellular space] => H+ [cytosol] + Potassium [extracellular space]. Potassium transport out via proton antiport, encoded by WP_069292834.1 or WP_069292836.1 or WP_069292956.1.

Laminarine Metabolism
- H2O + Laminaribiose => 2 D-Glucose in the cytosol. Laminaribiase, no gene assigned.

Photosynthesis
- H+ + NADPH + 0.5 O2 => H2O + NADP+ in the cytosol. Mehler reaction (EC 1.6.3.2), encoded by WP_069292308.1.

Nicotinate and nicotinamide metabolism
- H+ + Nicotinate + 5-Phospho-alpha-D-ribose 1-diphosphate => Nicotinate D-ribonucleotide + Diphosphate in the cytosol. NAPRTase (EC 2.4.2.11), encoded by WP_069292370.1.

Biomass and maintenance functions
- ATP + H2O => ADP + H+ + Phosphate in the cytosol. Nucleoside-triphosphatase (ATP) (EC 3.6.4.9), encoded by WP_069292431.1 or WP_069292523.1 or WP_069293440.1.
- ATP + H2O => ADP + H+ + Phosphate in the cytosol. ATP maintenance requirement (EC 3.6.1.15, 3.6.1.3, 3.6.1.5), spontaneous (no gene).

Nitrate Reduction Pathway
- 5 H+ + Nitrite + 2 Ferredoxin (reduced form 4:2) => H2O + 2 Ferredoxin (oxidized form 4:2) + Hydroxylamine in the cytosol. Nitrite Reductase (hydroxylamine forming), no gene assigned.

Gluconeogenesis
- H+ + Pyruvate + Lipoamide => CO2 + S-Acetyldihydrolipoamide in the cytosol. Pyruvate dehydrogenase (lipoamide) (EC 1.2.4.1), no gene assigned.
- CoA + S-Acetyldihydrolipoamide <=> Acetyl-CoA + Dihydrolipoamide in the cytosol. Pyruvate dehydrogenase (dihydrolipoamide) reversible (EC 2.3.1.12), no gene assigned.

TCA cycle
- NAD+ + Dihydrolipoamide => H+ + NADH + Lipoamide in the cytosol. Pyruvate dehydrogenase (dihydrolipoamide dehydrogenase) reversible (EC 1.8.1.4), encoded by WP_069292444.1.

Carbohydrates and related molecules
- Beta D glucose 6 phosphate <=> Beta D Glucose 1 phosphate in the cytosol. B phosphoglucomutase (EC 5.4.2.6), encoded by WP_083996701.1.

Phenylalanine metabolism
- H2 + O2 + Phenylacetyl-CoA => 1,2-Dihydroxy-1,2-dihydrophenylacetyl-CoA in the cytosol. Phenylacetyl-CoA oxygenase/reductase, no gene assigned.

Amino Acid Metabolism
- Glyceraldehyde 3-phosphate + L-Glutamine + Alpha-D-Ribose 5-phosphate => L-Glutamate + H+ + 3 H2O + Phosphate + Pyridoxal 5'-phosphate in the cytosol. Pyridoxal-5-phosphate synthase, encoded by WP_069292531.1 and WP_069292532.1.

Propanoate metabolism
- ATP + Bicarbonate + Propanoyl-CoA => ADP + H+ + (S)-Methylmalonyl-CoA + Phosphate in the cytosol. Propionyl-CoA carboxylase (EC 6.4.1.3), encoded by WP_069293520.1 and WP_069293522.1.

ATP-driven transport
- ATP [cytosol] + H2O [cytosol] + Raffinose [extracellular space] => ADP [cytosol] + H+ [cytosol] + Phosphate [cytosol] + Raffinose [cytosol]. Raffinose transport via ABC system (import), encoded by WP_069293314.1 and WP_069293316.1 and WP_083996654.1.
- ATP [cytosol] + H2O [cytosol] + L-Threonine [extracellular space] => ADP [cytosol] + H+ [cytosol] + Phosphate [cytosol] + L-Threonine [cytosol]. L-threonine transport via ABC system, encoded by WP_069293617.1 and WP_069293619.1 and WP_069293620.1 and WP_069293643.1 and WP_069293644.1.

Glycogen and sucrose metabolism
- D-Fructose 6-phosphate + UDPglucose => H+ + Sucrose 6-phosphate + UDP in the cytosol. Sucrose phosphate synthase (EC 2.4.1.14), encoded by WP_069293085.1.
- H2O + Sucrose 6-phosphate => Phosphate + Sucrose in the cytosol. Sucrose-phosphate phosphatase (EC 3.1.3.24), encoded by WP_069293824.1.

Alanine, aspartate and glutamate metabolism
- Pyruvate + L-Serine <=> L-Alanine + Hydroxypyruvate in the cytosol. Serine-pyruvate aminotransferase (EC 2.6.1.51), encoded by WP_069293592.1.

Sulfur metabolism
- 2 Reduced glutathione + Thiosulfate <=> Oxidized glutathione + Hydrogen sulfide + Sulfite in the cytosol. Thiosulfate Reductase (EC 2.8.1.3), no gene assigned.
- 5 H+ + 3 NADPH + Sulfite => 3 H2O + Hydrogen sulfide + 3 NADP+ in the cytosol. Sulfite reductase (NADPH2) (EC 1.8.1.2), no gene assigned.

Oxidative Phosphorylation
- H+ + NADPH + Oxidized thioredoxin => NADP+ + Reduced thioredoxin in the cytosol. Thioredoxin reductase (NADPH) (EC 1.8.1.9), encoded by WP_069293033.1 or WP_069293093.1 or WP_083996661.1.

Tryptophan metabolism
- 2-Oxoglutarate + L-Tryptophan <=> L-Glutamate + Indolepyruvate in the cytosol. Tryptophan transaminase (EC 2.6.1.27), encoded by WP_069293591.1.

Aminosugar metabolism
- H2O + UDP-N-acetyl-D-glucosamine => N-Acetyl-D-mannosamine + H+ + UDP in the cytosol. UDP-N-acetyl-D-glucosamine 2-epimerase (Hydrolysis) (EC 5.1.3.7), encoded by WP_069292255.1 or WP_069293095.1.